Organism: Homo sapiens
Category: Metabolic

Description:
A triglyceride (TG, triacylglycerol, TAG, or triacylglyceride) is an ester derived from glycerol and three fatty acids. Triglycerides are the main constituents of body fat in humans and other animals, as well as vegetable fat. They are also present in the blood to enable the bidirectional transference of adipose fat and blood glucose from the liver, and are a major component of human skin oils. (Wikipedia) De novo biosynthesis of triglycerides is also known as the phosphatidic acid pathway, and it is mainly associated with the liver and adipose tissue. All membrane-localized enzymes are coloured dark green in the image. First, dihydroxyacetone phosphate (or glycerone phosphate) from glycolysis is used by the cytosolic enzyme glycerol-3-phosphate dehydrogenase [NAD(+)] to synthesize sn-glycerol 3-phosphate. Second, the mitochondrial outer membrane enzyme glycerol-3-phosphate acyltransferase esterifies an acyl-group to the sn-1 position of sn-glycerol 3-phosphate to form 1-acyl-sn-glycerol 3-phosphate (lysophosphatidic acid or LPA). The next three steps are localized to the endoplasmic reticulum membrane. The enzyme 1-acyl-sn-glycerol-3-phosphate acyltransferase converts LPA into phosphatidic acid (1,2-diacyl-sn-glycerol 3-phosphate) by esterifying an acyl-group to the sn-2 position of the glycerol backbone. Next, magnesium-dependent phosphatidate phosphatase catalyzes the conversion of phosphatidic acid into diacylglycerol. Last, the enzyme diacylglycerol O-acyltransferase synthesizes triacylglycerol from diacylglycerol and a fatty acyl-CoA.

Proteins:
Glycerol-3-phosphate acyltransferase 1, mitochondrial (GPAM, Q9HCL2); Glycerol-3-phosphate dehydrogenase [NAD(+)], cytoplasmic (GPD1, P21695); 1-acyl-sn-glycerol-3-phosphate acyltransferase alpha (AGPAT1, Q99943); Diacylglycerol O-acyltransferase 1 (DGAT1, O75907); Phosphatidate phosphatase LPIN1 (LPIN1, Q14693)

Metabolites:
Coenzyme A; DG(20:4(8Z,11Z,14Z,17Z)/14:0/0:0); Dihydroxyacetone phosphate; Eicosapentaenoyl-CoA; Eicosatetraenoyl-CoA; Glycerol 3-phosphate; Hydrogen Ion; LPA(20:4(8Z,11Z,14Z,17Z)/0:0); NAD; NADH; PA(20:4(8Z,11Z,14Z,17Z)/14:0); Phosphate; TG(20:4(8Z,11Z,14Z,17Z)/14:0/20:5(5Z,8Z,11Z,14Z,17Z)); Tetradecanoyl-CoA; Water

Steps:
1. NADH + Dihydroxyacetone phosphate + Hydrogen Ion => NAD + Glycerol 3-phosphate; catalyst: Glycerol-3-phosphate dehydrogenase [NAD(+)], cytoplasmic (GPD1)
2. Eicosatetraenoyl-CoA + Glycerol 3-phosphate => Coenzyme A + LPA(20:4(8Z,11Z,14Z,17Z)/0:0); catalyst: Glycerol-3-phosphate acyltransferase 1, mitochondrial (GPAM)
3. LPA(20:4(8Z,11Z,14Z,17Z)/0:0) + Tetradecanoyl-CoA => Coenzyme A + PA(20:4(8Z,11Z,14Z,17Z)/14:0); catalyst: 1-acyl-sn-glycerol-3-phosphate acyltransferase alpha (AGPAT1)
4. Water + PA(20:4(8Z,11Z,14Z,17Z)/14:0) => DG(20:4(8Z,11Z,14Z,17Z)/14:0/0:0) + Phosphate; catalyst: Phosphatidate phosphatase LPIN1 (LPIN1)
5. Eicosapentaenoyl-CoA + DG(20:4(8Z,11Z,14Z,17Z)/14:0/0:0) => Coenzyme A + TG(20:4(8Z,11Z,14Z,17Z)/14:0/20:5(5Z,8Z,11Z,14Z,17Z)); catalyst: Diacylglycerol O-acyltransferase 1 (DGAT1)

Linked pathways:
Glycolysis via Dihydroxyacetone phosphate

References:
PMID 18238778, PMID 21873652, PMID 16214399, PMID 8944226, PMID 24549054, PMID 7772607, PMID 14702039, PMID 17974005

Pathway: De Novo Triacylglycerol Biosynthesis TG(20:4(8Z,11Z,14Z,17Z)/14:0/20:5(5Z,8Z,11Z,14Z,17Z)) (SMP0025904, PW026779)